Lactobacillus equigenerosi DSM 18793 = JCM 14505 (Tjmoutinho/Lactobacillus): Glutathione metabolism
Organism: Limosilactobacillus equigenerosi DSM 18793 = JCM 14505
4 reactions and 5 genes.
The model file names no subsystems; reactions are grouped by the subsystem or pathway that their identifiers have in BiGG, VMH, KEGG or MetaCyc, so a group may be only a fragment of its pathway.

1. L-cysteinylglycine dipeptidase (rxn00650_c), EC 3.4.11.1, 3.4.11.2, 3.4.11.23
   H2O + Cys-Gly <=> Glycine + L-Cysteine  (cytosol)
   Genes: 1423742_._4_._peg_._885 or 1423742_._4_._peg_._1478

2. L-Glutamate:L-cysteine gamma-ligase (ADP-forming) (rxn00646_c), EC 6.3.2.2
   ATP + L-Glutamate + L-Cysteine => ADP + Phosphate + H+ + gamma-Glutamylcysteine  (cytosol)
   Genes: 1423742_._4_._peg_._309 or 1423742_._4_._peg_._696

3. glutathione gamma-glutamylaminopeptidase (rxn00350_c), EC 2.3.2.2, 3.4.19.13
   L-Glutamate + Cys-Gly => H2O + GSH  (cytosol)

4. Thiosulfate:thiol sulfurtransferase (rxn06060_c), EC 2.8.1.3
   2 GSH + H2S2O3 <=> H+ + Sulfite + Oxidized glutathione + H2S  (cytosol)
   Genes: 1423742_._4_._peg_._1503